Cardiolipin Biosynthesis CL(18:1(11Z)/20:4(5Z,8Z,11Z,14Z)/18:1(9Z)/16:0) (SMP0028719, PW029596)

Organism: Homo sapiens
Category: Metabolite Pathway / Metabolic

Reactions
1. NADH + Dihydroxyacetone phosphate + Hydrogen Ion => NAD + Glycerol 3-phosphate; catalyst: Glycerol-3-phosphate dehydrogenase [NAD(+)], cytoplasmic (GPD1)
2. Glycerol 3-phosphate + cis-Vaccenoyl-CoA => Coenzyme A + LPA(18:1(11Z)/0:0); catalyst: Glycerol-3-phosphate acyltransferase 1, mitochondrial (GPAM)
3. Arachidonyl-CoA + LPA(18:1(11Z)/0:0) => Coenzyme A + PA(18:1(11Z)/20:4(5Z,8Z,11Z,14Z)); catalyst: 1-acyl-sn-glycerol-3-phosphate acyltransferase epsilon (AGPAT5)
4. Cytidine triphosphate + PA(18:1(11Z)/20:4(5Z,8Z,11Z,14Z)) => CDP-DG(18:1(11Z)/20:4(5Z,8Z,11Z,14Z)) + Pyrophosphate; catalyst: Phosphatidate cytidylyltransferase 2 (CDS2); EC 2.7.7.41
5. CDP-DG(18:1(11Z)/20:4(5Z,8Z,11Z,14Z)) + Glycerol 3-phosphate => Cytidine monophosphate + PGP(18:1(11Z)/20:4(5Z,8Z,11Z,14Z)); catalyst: CDP-diacylglycerol--glycerol-3-phosphate 3-phosphatidyltransferase, mitochondrial (PGS1); EC 2.7.8.5
6. Water + PGP(18:1(11Z)/20:4(5Z,8Z,11Z,14Z)) => PG(18:1(11Z)/20:4(5Z,8Z,11Z,14Z)) + Phosphate; catalyst: Phosphatidylglycerophosphatase and protein-tyrosine phosphatase 1 (PTPMT1)
7. CDP-DG(18:1(9Z)/16:0) + PG(18:1(11Z)/20:4(5Z,8Z,11Z,14Z)) => Cytidine monophosphate + CL(18:1(11Z)/20:4(5Z,8Z,11Z,14Z)/18:1(9Z)/16:0); catalyst: Cardiolipin synthase (CRLS1)

Linked pathways
Glycolysis via Dihydroxyacetone phosphate

Proteins
Phosphatidate cytidylyltransferase 2 (CDS2, O95674); Cardiolipin synthase (CRLS1, Q9UJA2); CDP-diacylglycerol--glycerol-3-phosphate 3-phosphatidyltransferase, mitochondrial (PGS1, Q32NB8); Glycerol-3-phosphate acyltransferase 1, mitochondrial (GPAM, Q9HCL2); Glycerol-3-phosphate dehydrogenase [NAD(+)], cytoplasmic (GPD1, P21695); Phosphatidylglycerophosphatase and protein-tyrosine phosphatase 1 (PTPMT1, Q8WUK0); 1-acyl-sn-glycerol-3-phosphate acyltransferase epsilon (AGPAT5, Q9NUQ2)

Metabolites
Arachidonyl-CoA; CDP-DG(18:1(11Z)/20:4(5Z,8Z,11Z,14Z)); CDP-DG(18:1(9Z)/16:0); CL(18:1(11Z)/20:4(5Z,8Z,11Z,14Z)/18:1(9Z)/16:0); Coenzyme A; Cytidine monophosphate; Cytidine triphosphate; Dihydroxyacetone phosphate; Glycerol 3-phosphate; Hydrogen Ion; LPA(18:1(11Z)/0:0); NAD; NADH; PA(18:1(11Z)/20:4(5Z,8Z,11Z,14Z)); PG(18:1(11Z)/20:4(5Z,8Z,11Z,14Z)); PGP(18:1(11Z)/20:4(5Z,8Z,11Z,14Z)); Phosphate; Pyrophosphate; Water; cis-Vaccenoyl-CoA

Description
Cardiolipin (CL) is an important component of the inner mitochondrial membrane where it constitutes about 20% of the total lipid composition. It is essential for the optimal function of numerous enzymes that are involved in mitochondrial energy metabolism. (Wikipedia) Cardiolipin biosynthesis occurs mainly in the mitochondria, but there also exists an alternative synthesis route for CDP-diacylglycerol that takes place in the endoplasmic reticulum. This second route may supplement this pathway. All membrane-localized enzymes are coloured dark green in the image. First, dihydroxyacetone phosphate (or glycerone phosphate) from glycolysis is used by the cytosolic enzyme glycerol-3-phosphate dehydrogenase [NAD(+)] to synthesize sn-glycerol 3-phosphate. Second, the mitochondrial outer membrane enzyme glycerol-3-phosphate acyltransferase esterifies an acyl-group to the sn-1 position of sn-glycerol 3-phosphate to form 1-acyl-sn-glycerol 3-phosphate (lysophosphatidic acid or LPA). Third, the enzyme 1-acyl-sn-glycerol-3-phosphate acyltransferase converts LPA into phosphatidic acid (PA or 1,2-diacyl-sn-glycerol 3-phosphate) by esterifying an acyl-group to the sn-2 position of the glycerol backbone. PA is then transferred to the inner mitochondrial membrane to continue cardiolipin synthesis. Fourth, magnesium-dependent phosphatidate cytidylyltransferase catalyzes the conversion of PA into CDP-diacylglycerol. Fifth, CDP-diacylglycerol--glycerol-3-phosphate 3-phosphatidyltransferase synthesizes phosphatidylglycerophosphate (PGP). Sixth, phosphatidylglycerophosphatase and protein-tyrosine phosphatase dephosphorylates PGP to form phosphatidylglycerol (PG). Last, cardiolipin synthase catalyzes the synthesis of cardiolipin by transferring a phosphatidyl group from a second CDP-diacylglycerol to PG. It requires a divalent metal cation cofactor.

References
PMID 16678169, PMID 21173190, PMID 22409430, PMID 18238778, PMID 16460752, PMID 24549054, PMID 7772607, PMID 14702039, PMID 17974005